Cardiolipin Biosynthesis CL(i-12:0/i-17:0/i-16:0/a-15:0)[rac] (SMP0521501)

Organism: Mus musculus
Category: Metabolite Pathway / Metabolic

Summary
Cardiolipin (CL) is an important component of the inner mitochondrial membrane where it constitutes about 20% of the total lipid composition. It is essential for the optimal function of numerous enzymes that are involved in mitochondrial energy metabolism (Wikipedia). Cardiolipin biosynthesis occurs mainly in the mitochondria, but there also exists an alternative synthesis route for CDP-diacylglycerol that takes place in the endoplasmic reticulum. This second route may supplement this pathway. All membrane-localized enzymes are coloured dark green in the image. First, dihydroxyacetone phosphate (or glycerone phosphate) from glycolysis is used by the cytosolic enzyme glycerol-3-phosphate dehydrogenase [NAD(+)] to synthesize sn-glycerol 3-phosphate. Second, the mitochondrial outer membrane enzyme glycerol-3-phosphate acyltransferase esterifies an acyl-group to the sn-1 position of sn-glycerol 3-phosphate to form 1-acyl-sn-glycerol 3-phosphate (lysophosphatidic acid or LPA). Third, the enzyme 1-acyl-sn-glycerol-3-phosphate acyltransferase converts LPA into phosphatidic acid (PA or 1,2-diacyl-sn-glycerol 3-phosphate) by esterifying an acyl-group to the sn-2 position of the glycerol backbone. PA is then transferred to the inner mitochondrial membrane to continue cardiolipin synthesis. Fourth, magnesium-dependent phosphatidate cytidylyltransferase catalyzes the conversion of PA into CDP-diacylglycerol. Fifth, CDP-diacylglycerol--glycerol-3-phosphate 3-phosphatidyltransferase synthesizes phosphatidylglycerophosphate (PGP). Sixth, phosphatidylglycerophosphatase and protein-tyrosine phosphatase dephosphorylates PGP to form phosphatidylglycerol (PG). Last, cardiolipin synthase catalyzes the synthesis of cardiolipin by transferring a phosphatidyl group from a second CDP-diacylglycerol to PG. It requires a divalent metal cation cofactor.

References
PMID 3027100, PMID 3755721, PMID 3015943, PMID 1721057, PMID 16682971, PMID 16141072